# Cardiolipin Biosynthesis CL(15:0/a-17:0/18:0/23:0) (SMP0663138)

Organism: Rattus norvegicus
Category: Metabolite Pathway / Metabolic
Propagated by homology from SMP0222626

## Summary
Cardiolipin (CL) is an important component of the inner mitochondrial membrane where it constitutes about 20% of the total lipid composition. It is essential for the optimal function of numerous enzymes that are involved in mitochondrial energy metabolism (Wikipedia). Cardiolipin biosynthesis occurs mainly in the mitochondria, but there also exists an alternative synthesis route for CDP-diacylglycerol that takes place in the endoplasmic reticulum. This second route may supplement this pathway. All membrane-localized enzymes are coloured dark green in the image. First, dihydroxyacetone phosphate (or glycerone phosphate) from glycolysis is used by the cytosolic enzyme glycerol-3-phosphate dehydrogenase [NAD(+)] to synthesize sn-glycerol 3-phosphate. Second, the mitochondrial outer membrane enzyme glycerol-3-phosphate acyltransferase esterifies an acyl-group to the sn-1 position of sn-glycerol 3-phosphate to form 1-acyl-sn-glycerol 3-phosphate (lysophosphatidic acid or LPA). Third, the enzyme 1-acyl-sn-glycerol-3-phosphate acyltransferase converts LPA into phosphatidic acid (PA or 1,2-diacyl-sn-glycerol 3-phosphate) by esterifying an acyl-group to the sn-2 position of the glycerol backbone. PA is then transferred to the inner mitochondrial membrane to continue cardiolipin synthesis. Fourth, magnesium-dependent phosphatidate cytidylyltransferase catalyzes the conversion of PA into CDP-diacylglycerol. Fifth, CDP-diacylglycerol--glycerol-3-phosphate 3-phosphatidyltransferase synthesizes phosphatidylglycerophosphate (PGP). Sixth, phosphatidylglycerophosphatase and protein-tyrosine phosphatase dephosphorylates PGP to form phosphatidylglycerol (PG). Last, cardiolipin synthase catalyzes the synthesis of cardiolipin by transferring a phosphatidyl group from a second CDP-diacylglycerol to PG. It requires a divalent metal cation cofactor.

## References
PMID 15057822, PMID 22673903, PMID 15489334, PMID 15632090